MetaCyc:NAD salvage (plants) in an organism or community that the file does not name
Subsystem of Model Exported from COBRA Toolbox (emilpaulitz/PCM), a genome-scale metabolic model of an organism or community that the file does not name. It holds 5 reactions and 1 gene.

1. NAD+ phosphohydrolase (R00103), EC 3.6.1.22, 3.6.1.9
   H2O, water + NAD+ + 0.00900115 prot_Q94A82 => Adenosine 5-monophosphate + 2 H+, proton + Nicotinamide D-ribonucleotide  (chloroplast)
   Genes: At5g20070
   Rhea 11800, 11801; KEGG R00103; MetaNetX MNXR145755
   Note: Imported from aragem model, gpr from Uniprot

2. nicotinamide amidohydrolase (R01268), EC 3.5.1.19
   H2O, water + H+, proton + Nicotinamide + 0.447825 prot_standard => Nicotinate + Ammonia  (chloroplast)
   Rhea 14545, 14546; KEGG R01268; MetaNetX MNXR101977
   Note: Evidence and GPR from Uniprot or BRENDA

3. 5-phospho-alpha-D-ribose 1-diphosphate:nicotinate ligase (ADP, diphosphate-forming) (R01724), EC 6.3.4.21
   H2O, water + Adenosine 5-triphosphate + Nicotinate + 5-Phosphoribosyl 1-pyrophosphate + 0.447825 prot_standard => Adenosine 5-diphosphate + Orthophosphate + Diphosphate, Pyrophosphate + H+, proton + Nicotinic acid ribonucleotide  (chloroplast)
   Rhea 36163, 36164; KEGG R01724; MetaNetX MNXR188489
   Note: Evidence and GPR from Uniprot or BRENDA

4. ATP:nicotinamide-nucleotide adenylyltransferase (R03005), EC 2.7.7.1, 2.7.7.18
   Adenosine 5-triphosphate + H+, proton + Nicotinic acid ribonucleotide + 0.447825 prot_standard => Diphosphate, Pyrophosphate + Deamino-NAD+  (chloroplast)
   Rhea 22860, 22861; KEGG R03005; MetaNetX MNXR188513
   Note: Evidence and GPR from Uniprot or BRENDA

5. deamido-NAD+:L-glutamine amido-ligase (AMP-forming) (R00257), EC 6.3.5.1
   H2O, water + Adenosine 5-triphosphate + Glutamine + Deamino-NAD+ + 0.447825 prot_standard => Adenosine 5-monophosphate + Diphosphate, Pyrophosphate + Glutamate + H+, proton + NAD+  (chloroplast)
   Rhea 24384, 24385; KEGG R00257; MetaNetX MNXR190938
   Note: Evidence and GPR from Uniprot or BRENDA